Pathway: Propanoate metabolism - Brucella canis RM6/66
KEGG pathway bcar00640
Organism: Brucella canis RM6/66 (Prokaryotes > Bacteria > Alphaproteobacteria > Brucella)
Genes are placed on KEGG's reference pathway by orthology. The organism may not use every step.
Class: Metabolism > Carbohydrate metabolism

## Propanoyl-CoA metabolism, propanoyl-CoA => succinyl-CoA (module M00741, complete in this genome)
1. Propanoyl-CoA => (S)-Methylmalonyl-CoA. ATP + Propanoyl-CoA + HCO3- <=> ADP + Orthophosphate + (S)-Methylmalonyl-CoA (R01859, EC 6.4.1.3). Catalysed by propionyl-CoA carboxylase alpha subunit: pccA (DK60_1235); propionyl-CoA carboxylase beta subunit: pccB (DK60_1234).
2. (S)-Methylmalonyl-CoA <=> (R)-Methylmalonyl-CoA. (R)-Methylmalonyl-CoA <=> (S)-Methylmalonyl-CoA (R02765, EC 5.1.99.1). Catalysed by methylmalonyl-CoA/ethylmalonyl-CoA epimerase: mce (DK60_882).
3. (R)-Methylmalonyl-CoA <=> Succinyl-CoA (R00833, EC 5.4.99.2). Catalysed by methylmalonyl-CoA mutase: DK60_1236.

## Further reactions
- Propanoyl-CoA <=> Propenoyl-CoA. Electron-transferring flavoprotein + Propanoyl-CoA <=> Reduced electron-transferring flavoprotein + Propenoyl-CoA (R04432, EC 1.3.8.1). Catalysed by butyryl-CoA dehydrogenase: DK60_2173.
- Propenoyl-CoA <=> 3-Hydroxypropionyl-CoA. 3-Hydroxypropionyl-CoA <=> Propenoyl-CoA + H2O (R03045, EC 4.2.1.17). Catalysed by enoyl-CoA hydratase: DK60_112, DK60_3097, DK60_2768; 3-hydroxyacyl-CoA dehydrogenase / enoyl-CoA hydratase / 3-hydroxybutyryl-CoA epimerase: DK60_2488.
- 3-Oxopropanoate => Acetyl-CoA. 3-Oxopropanoate + CoA + NAD+ <=> Acetyl-CoA + CO2 + NADH + H+ (R00705, EC 1.2.1.18, 1.2.1.27). Catalysed by malonate-semialdehyde dehydrogenase (acetylating) / methylmalonate-semialdehyde dehydrogenase: mmsA (DK60_1821).
- 3-Oxopropanoate => Acetyl-CoA. 3-Oxopropanoate + CoA + NADP+ <=> Acetyl-CoA + CO2 + NADPH + H+ (R00706, EC 1.2.1.18). Catalysed by malonate-semialdehyde dehydrogenase (acetylating) / methylmalonate-semialdehyde dehydrogenase: mmsA.
- Propanoyl-CoA <=> Propionyladenylate. Propionyladenylate + CoA <=> AMP + Propanoyl-CoA (R00926, EC 6.2.1.1, 6.2.1.17). Catalysed by acetyl-CoA synthetase: DK60_2177, acs (DK60_1802); propionyl-CoA synthetase: DK60_1736.
- Propionyladenylate <=> Propanoate. ATP + Propanoate <=> Diphosphate + Propionyladenylate (R01354, EC 6.2.1.1, 6.2.1.17). Catalysed by acetyl-CoA synthetase: DK60_2177, acs; propionyl-CoA synthetase: DK60_1736.
- Thiamin diphosphate + 2-Oxobutanoate => 2-(alpha-Hydroxypropyl)thiamine diphosphate. 2-Oxobutanoate + Thiamin diphosphate <=> 2-(alpha-Hydroxypropyl)thiamine diphosphate + CO2 (R10996, EC 1.2.4.4). Catalysed by 2-oxoisovalerate dehydrogenase E1 component subunit alpha: bkdA1 (DK60_2238); 2-oxoisovalerate dehydrogenase E1 component subunit beta: bkdA2 (DK60_2239); 2-oxoisovalerate dehydrogenase E1 component: DK60_2766, DK60_2923.
- 2-(alpha-Hydroxypropyl)thiamine diphosphate + Enzyme N6-(lipoyl)lysine <=> Enzyme N6-(S-propyldihydrolipoyl)lysine + Thiamin diphosphate (R10997, EC 1.2.4.4). Catalysed by 2-oxoisovalerate dehydrogenase E1 component subunit alpha: bkdA1; 2-oxoisovalerate dehydrogenase E1 component subunit beta: bkdA2; 2-oxoisovalerate dehydrogenase E1 component: DK60_2766, DK60_2923.
- Enzyme N6-(S-propyldihydrolipoyl)lysine => Enzyme N6-(dihydrolipoyl)lysine + Propanoyl-CoA. Propanoyl-CoA + Enzyme N6-(dihydrolipoyl)lysine <=> CoA + Enzyme N6-(S-propyldihydrolipoyl)lysine (R10998, EC 2.3.1.168). Catalysed by 2-oxoisovalerate dehydrogenase E2 component (dihydrolipoyl transacylase): bkdB (DK60_2240).
- Enzyme N6-(dihydrolipoyl)lysine => Enzyme N6-(lipoyl)lysine. Enzyme N6-(dihydrolipoyl)lysine + NAD+ <=> Enzyme N6-(lipoyl)lysine + NADH + H+ (R07618, EC 1.8.1.4). Catalysed by dihydrolipoyl dehydrogenase: lpdA (DK60_1904), lpdA (DK60_1178), lpdA (DK60_2242).
- Propanoate <=> Propanoyl-CoA. Acetyl-CoA + Propanoate <=> Acetate + Propanoyl-CoA (R00928, EC 2.8.3.1). Catalysed by propionate CoA-transferase: DK60_2023.
- Propanoate <=> Propanoyl phosphate. ATP + Propanoate <=> ADP + Propanoyl phosphate (R01353, EC 2.7.2.1). Catalysed by acetate kinase: ackA (DK60_2111).
- 3-Oxopropanoate <=> beta-Alanine. L-Alanine + 3-Oxopropanoate <=> Pyruvate + beta-Alanine (R00907, EC 2.6.1.18). Catalysed by beta-alanine--pyruvate transaminase: DK60_2616.
- Acetyl-CoA => Malonyl-CoA. ATP + Acetyl-CoA + HCO3- <=> ADP + Orthophosphate + Malonyl-CoA (R00742, EC 6.4.1.2). Catalysed by acetyl-CoA carboxylase, biotin carboxylase subunit: accC (DK60_963); acetyl-CoA carboxylase carboxyl transferase subunit alpha: accA (DK60_2006); acetyl-CoA carboxylase carboxyl transferase subunit beta: accD (DK60_38); acetyl-CoA carboxylase biotin carboxyl carrier protein: accB (DK60_964).
- (S)-Methylmalonate semialdehyde => Propanoyl-CoA. (S)-Methylmalonate semialdehyde + CoA + NAD+ <=> Propanoyl-CoA + CO2 + NADH + H+ (R00935, EC 1.2.1.27). Catalysed by malonate-semialdehyde dehydrogenase (acetylating) / methylmalonate-semialdehyde dehydrogenase: mmsA.
- Succinate <=> Succinyl-CoA. ATP + Succinate + CoA <=> ADP + Orthophosphate + Succinyl-CoA (R00405, EC 6.2.1.5). Catalysed by succinyl-CoA synthetase alpha subunit: sucD (DK60_1910); succinyl-CoA synthetase beta subunit: sucC (DK60_1911).
- Glycerone phosphate => Methylglyoxal. Glycerone phosphate <=> Methylglyoxal + Orthophosphate (R01016, EC 4.2.3.3). Catalysed by methylglyoxal synthase: mgsA (DK60_2731).
- (S)-Lactate <=> Lactoyl-CoA. Lactoyl-CoA + Propanoate <=> (S)-Lactate + Propanoyl-CoA (R01449, EC 2.8.3.1). Catalysed by propionate CoA-transferase: DK60_2023.

## Modules complete in this genome
- Propanoyl-CoA metabolism, propanoyl-CoA => succinyl-CoA (M00741)
